One subsystem of filtered-Reactions.tbl (DriesClose/Validation-PaRMMoSaHN), a genome-scale metabolic model of an organism or community that the file does not name: 7 reactions and 1 gene.

reaction | equation | compartment | EC | gene rule | PMID
L-Aspartate:2-oxoglutarate aminotransferase | 2-Oxoglutarate + L-Aspartate ⇌ L-Glutamate + Oxaloacetate | cytosol | 2.6.1.1 | OCPOBL_04985 | -
L-Phenylalanine:2-oxoglutarate aminotransferase | 2-Oxoglutarate + L-Phenylalanine ⇌ L-Glutamate + Phenylpyruvate | cytosol | 2.6.1.1, 2.6.1.57, 2.6.1.27 | OCPOBL_04985 | -
L-Tyrosine:2-oxoglutarate aminotransferase | 2-Oxoglutarate + L-Tyrosine ⇌ L-Glutamate + p-hydroxyphenylpyruvate | cytosol | 2.6.1.1 | OCPOBL_04985 | -
L-Cysteine:2-oxoglutarate aminotransferase | 2-Oxoglutarate + L-Cysteine ⇌ L-Glutamate + Mercaptopyruvate | cytosol | 2.6.1.1 | OCPOBL_04985 | -
L-Cysteate:2-oxoglutarate aminotransferase | 2-Oxoglutarate + L-Cysteate ⇌ L-Glutamate + 3-Sulfopyruvate | cytosol | 2.6.1.1 | OCPOBL_04985 | -
3-Sulfino-L-alanine:2-oxoglutarate aminotransferase | 2-Oxoglutarate + 3-Sulfinoalanine ⇌ L-Glutamate + 3-Sulfinopyruvate | cytosol | 2.6.1.1 | OCPOBL_04985 | -
L-erythro-4-Hydroxyglutamate:2-oxoglutarate aminotransferase | 2-Oxoglutarate + (2S,4R)-2-amino-4-hydroxypentanedioate ⇌ L-Glutamate + (2R)-2-hydroxy-4-oxopentanedioate | cytosol | 2.6.1.1 | OCPOBL_04985 | -

Subsystem: L-aspartate degradation I